Pathway: Peroxisome - Cupriavidus sp. Agwp_2
KEGG pathway cupa04146
Organism: Cupriavidus sp. Agwp_2 (Prokaryotes > Bacteria > Betaproteobacteria > Cupriavidus)
Derived from the reference map by orthology, which does not show that the pathway is active here.
Class: Cellular Processes > Transport and catabolism

Genes:
* LPA45_02530: CoA transferase [K01796; EC 5.1.99.4]
* LPA45_05785: CoA transferase [K01796; EC 5.1.99.4]
* LPA45_18985: CoA transferase [K01796; EC 5.1.99.4]
* LPA45_01225: AMP-binding protein [K01897; EC 6.2.1.3]
* LPA45_15365: long-chain fatty acid--CoA ligase [K01897; EC 6.2.1.3]
* LPA45_23875: acyl--CoA ligase [K01897; EC 6.2.1.3]
* LPA45_13775: malonyl-CoA decarboxylase [K01578; EC 4.1.1.9]
* LPA45_09725: aminotransferase class V-fold PLP-dependent enzyme [K00830; EC 2.6.1.44, 2.6.1.45, 2.6.1.51]
* icd (LPA45_14160): (GenBank) NADP-dependent isocitrate dehydrogenase [K00031; EC 1.1.1.42]
* LPA45_29085: NADP-dependent isocitrate dehydrogenase [K00031; EC 1.1.1.42]
* LPA45_00720: hydroxymethylglutaryl-CoA lyase [K01640; EC 4.1.3.4]
* LPA45_10935: hydroxymethylglutaryl-CoA lyase [K01640; EC 4.1.3.4]
* LPA45_14430: catalase [K03781; EC 1.11.1.6]
* LPA45_24490: catalase [K03781; EC 1.11.1.6]
* LPA45_21495: superoxide dismutase family protein [K04565; EC 1.15.1.1]
* sodB (LPA45_02965): (GenBank) superoxide dismutase [Fe] [K04564; EC 1.15.1.1]
